SRR9220374.asm1 (Gibbons-Lab/2021_microbiome_course_data): Purine and Pyrimidine Biosynthesis
Organism: an organism or community that the file does not name
31 reactions and 35 genes.
The model file names no subsystems; reactions are grouped by the subsystem or pathway that their identifiers have in BiGG, VMH, KEGG or MetaCyc, so a group may be only a fragment of its pathway.

- 5-amino-1-(5-phospho-D-ribosyl)imidazole-4-carboxylate <=> 5-phosphoribosyl-5-carboxyaminoimidazole in the cytosol. Phosphoribosylaminoimidazole carboxylase (mutase rxn) (EC 5.4.99.18), encoded by k141_22_21. Rhea 13193, 13194; KEGG R07405; MetaNetX MNXR95645.
- Aminoimidazole-riboside + ATP => ADP + 5-amino-1-(5-phospho-D-ribosyl)imidazole + 3 H+ in the cytosol. Aminoimidazole riboside kinase, encoded by k141_16_138. MetaNetX MNXR95647.
- 5-amino-1-(5-phospho-D-ribosyl)imidazole + ATP + Bicarbonate => 5-phosphoribosyl-5-carboxyaminoimidazole + ADP + H+ + Phosphate in the cytosol. Phosphoribosylaminoimidazole carboxylase (EC 6.3.4.18), encoded by k141_22_20. Rhea 19317, 19318; MetaNetX MNXR95644.
- L-Aspartate + Carbamoyl phosphate => N-Carbamoyl-L-aspartate + H+ + Phosphate in the cytosol. Aspartate carbamoyltransferase (EC 2.1.3.2), encoded by k141_66_83 or k141_84_65 or (k141_66_82 and k141_66_83). Rhea 20013, 20014; KEGG R01397; MetaNetX MNXR96080.
- (S)-Dihydroorotate + H2O <=> N-Carbamoyl-L-aspartate + H+ in the cytosol. Dihydroorotase (EC 3.5.2.3), encoded by k141_22_10 or k141_51_158 or k141_66_83 or k141_68_40. Rhea 24296, 24297; KEGG R01993; MetaNetX MNXR97428.
- ATP + L-Glutamine + H2O + UTP => ADP + CTP + L-Glutamate + 2 H+ + Phosphate in the cytosol. CTP synthase (glutamine) (EC 6.3.4.2), encoded by k141_16_147. Rhea 26426, 26427; KEGG R00573; MetaNetX MNXR96945.
- (S)-Dihydroorotate + Ubiquinone-8 => Orotate + Ubiquinol-8 in the cytosol. Dihydoorotic acid dehydrogenase (quinone8), encoded by k141_51_58. Rhea 28687, 28688; MetaNetX MNXR97418.
- Orotidine 5'-phosphate + Diphosphate <=> Orotate + 5-Phospho-alpha-D-ribose 1-diphosphate in the cytosol. Orotate phosphoribosyltransferase (EC 2.4.2.10), encoded by k141_36_103. Rhea 10380, 10381; KEGG R01870; MetaNetX MNXR102231.
- L-Glutamine + H2O + 5-Phospho-alpha-D-ribose 1-diphosphate => L-Glutamate + Diphosphate + 5-Phospho-beta-D-ribosylamine in the cytosol. Glutamine phosphoribosyldiphosphate amidotransferase (EC 2.4.2.14), encoded by k141_48_45. Rhea 14905, 14906; KEGG R01072; MetaNetX MNXR100287.
- ATP + Glycine + 5-Phospho-beta-D-ribosylamine <=> ADP + N1-(5-Phospho-D-ribosyl)glycinamide + H+ + Phosphate in the cytosol. Phosphoribosylglycinamide synthase (EC 6.3.4.13), encoded by k141_72_26. KEGG R04144; MetaNetX MNXR103139.
- 10-Formyltetrahydrofolate + N1-(5-Phospho-D-ribosyl)glycinamide <=> N2-Formyl-N1-(5-phospho-D-ribosyl)glycinamide + H+ + 5,6,7,8-Tetrahydrofolate in the cytosol. Phosphoribosylglycinamide formyltransferase (EC 2.1.2.2), encoded by k141_54_109 or k141_70_345 or k141_72_26. Rhea 15053, 15054; KEGG R04325; MetaNetX MNXR99623.
- ATP + N2-Formyl-N1-(5-phospho-D-ribosyl)glycinamide + L-Glutamine + H2O => ADP + 2-(Formamido)-N1-(5-phospho-D-ribosyl)acetamidine + L-Glutamate + 2 H+ + Phosphate in the cytosol. Phosphoribosylformylglycinamidine synthase (EC 6.3.5.3), encoded by k141_54_164. Rhea 17129, 17130; MetaNetX MNXR138721.
- ATP + 2-(Formamido)-N1-(5-phospho-D-ribosyl)acetamidine => ADP + 5-amino-1-(5-phospho-D-ribosyl)imidazole + H+ + Phosphate in the cytosol. Phosphoribosylaminoimidazole synthase (EC 6.3.3.1), encoded by k141_54_108 or k141_72_26. Rhea 23032, 23033; MetaNetX MNXR138720.
- 10-Formyltetrahydrofolate + 5-Amino-1-(5-Phospho-D-ribosyl)imidazole-4-carboxamide <=> 5-Formamido-1-(5-phospho-D-ribosyl)imidazole-4-carboxamide + 5,6,7,8-Tetrahydrofolate in the cytosol. Phosphoribosylaminoimidazolecarboxamide formyltransferase (EC 2.1.2.3), encoded by k141_72_27. Rhea 22192, 22193; KEGG R04560; MetaNetX MNXR95639.
- H2O + IMP <=> 5-Formamido-1-(5-phospho-D-ribosyl)imidazole-4-carboxamide in the cytosol. IMP cyclohydrolase (EC 2.1.2.3, 3.5.4.10), encoded by k141_72_27. Rhea 18445, 18446; KEGG R01127; MetaNetX MNXR100783.
- ATP + Formate + N1-(5-Phospho-D-ribosyl)glycinamide => ADP + N2-Formyl-N1-(5-phospho-D-ribosyl)glycinamide + H+ + Phosphate in the cytosol. GAR transformylase-T (EC 2.1.2.-), encoded by k141_54_109 or k141_70_345. Rhea 24829, 24830; KEGG R06974; MetaNetX MNXR100042.
- (S)-Dihydroorotate + Menaquinone 8 => Menaquinol 8 + Orotate in the cytosol. Dihydroorotic acid (menaquinone-8), encoded by k141_51_58. Rhea 29199, 29200; MetaNetX MNXR97421.
- (S)-Dihydroorotate + O2 => Hydrogen peroxide + Orotate in the cytosol. Dihydoorotic acid dehydrogenase  irreversible (EC 1.3.99.11), encoded by k141_42_86 or k141_51_58. Rhea 15441, 15442; MetaNetX MNXR97426.
- H+ + Orotidine 5'-phosphate => CO2 + UMP in the cytosol. Orotidine-5'-phosphate decarboxylase (EC 4.1.1.23), encoded by k141_51_528. Rhea 11596, 11597; KEGG R00965; MetaNetX MNXR102190.
- 5-amino-1-(5-phospho-D-ribosyl)imidazole-4-carboxylate + L-Aspartate + ATP => (S)-2-[5-Amino-1-(5-phospho-D-ribosyl)imidazole-4-carboxamido]succinate + ADP + H+ + Phosphate in the cytosol. Phosphoribosylaminoimidazolesuccinocarboxamide synthase (EC 6.3.2.6), encoded by k141_54_96. Rhea 22628, 22629; KEGG R04591; MetaNetX MNXR108987.
- (S)-2-[5-Amino-1-(5-phospho-D-ribosyl)imidazole-4-carboxamido]succinate <=> 5-Amino-1-(5-Phospho-D-ribosyl)imidazole-4-carboxamide + Fumarate in the cytosol. Adenylosuccinate lyase (EC 4.3.2.2), encoded by k141_51_226. Rhea 23920, 23921; KEGG R04559; MetaNetX MNXR108966.
- N6-(1,2-Dicarboxyethyl)-AMP <=> AMP + Fumarate in the cytosol. Adenylsuccinate lyase (EC 4.3.2.2), encoded by k141_51_226. Rhea 16853, 16854; KEGG R01083; MetaNetX MNXR95493.
- (S)-Dihydroorotate + Fumarate => Orotate + Succinate in the cytosol. Fumarate dependent DHORD (EC 1.3.98.1), encoded by k141_51_58. Rhea 30059, 30060; KEGG R01867; MetaNetX MNXR97425.
- ATP + Pseudouridine => ADP + H+ + Pseudouridine 5 phosphate in the cytosol. Pseudouridine kinase, encoded by k141_42_68.
- Alpha-D-Ribose 5-phosphate + Uracil <=> H2O + Pseudouridine 5 phosphate in the cytosol. YUMP synthetase, encoded by k141_42_69 or k141_47_166 or k141_84_90 or (k141_16_3 and k141_42_50 and k141_51_512). MetaNetX MNXR103310.
- L-Aspartate + GTP + IMP => N6-(1,2-Dicarboxyethyl)-AMP + GDP + 2 H+ + Phosphate in the cytosol. Adenylosuccinate synthase (EC 6.3.4.4), encoded by k141_66_12. Rhea 15753, 15754; KEGG R01135; MetaNetX MNXR95495.
- DATP + GMP <=> DADP + GDP in the cytosol. Guanylate kinase  GMPdATP (EC 2.7.4.8), encoded by k141_36_108. MetaNetX MNXR100145.
- GMP + 2 H+ + NADPH => IMP + NADP+ + Ammonium in the cytosol. GMP reductase (EC 1.7.1.7), encoded by k141_84_138. Rhea 17185, 17186; KEGG R01134; MetaNetX MNXR100382.
- H2O + IMP + NAD+ => H+ + NADH + Xanthosine 5'-phosphate in the cytosol. IMP dehydrogenase (EC 1.1.1.205), encoded by k141_54_118. Rhea 11708, 11709; KEGG R01130; MetaNetX MNXR100830.
- ATP + Ammonium + Xanthosine 5'-phosphate => AMP + GMP + 2 H+ + Diphosphate in the cytosol. GMP synthase (EC 6.3.5.2), encoded by k141_54_117. Rhea 18301, 18302; KEGG R01230; MetaNetX MNXR100383.
- ATP + L-Glutamine + H2O + Xanthosine 5'-phosphate => AMP + L-Glutamate + GMP + 2 H+ + Diphosphate in the cytosol. GMP synthase (EC 6.3.5.2), encoded by k141_54_117. Rhea 11680, 11681; KEGG R01231; MetaNetX MNXR100384.